Reactions with no subsystem in Pedobacter heparinus (strain ATCC 13125 / DSM 2366 / NCIB 9290) (part 5 of 5)
Subsystem of Path2Models BMID000000140907, a genome-scale metabolic model of Pedobacter heparinus (strain ATCC 13125 / DSM 2366 / NCIB 9290). It holds 672 reactions and 608 genes.

reaction | equation | compartment | EC | gene rule | PMID
MNXR37237_i | purine ribonucleoside + phosphate <-> alpha-D-ribose 1-phosphate(2-) + purine nucleobase | intracellular | 2.4.2.1 | MetaCyc_GHL9_651_MONOMER | -
MNXR61929_i | cyclobutadipyrimidine <-> DNA-Adjacent-Pyrimidines | intracellular | 4.1.99.3 | MetaCyc_GHL9_2108_MONOMER | -
MNXR62032_i | (S)-methylmalonyl-CoA <-> (R)-methylmalonyl-CoA | intracellular | 5.1.99.1 | MetaCyc_GHL9_1583_MONOMER | -
MNXR20822_i | a (R)-3-hydroxycerotoyl-[acp] <-> a trans-hexacos-2-enoyl-[acp] + H2O | intracellular | 2.3.1.- | - | -
MNXR24228_i | GlcNAc-1,6-anhMurNAc-L-Ala-γ-D-Glu-DAP-D-Ala + H2O <-> N-acetyl-β-D-glucosamine(anhydrous)-N-acetylmuramate + L-alanyl-gamma-D-glutamyl-meso-diaminopimelate-D-alanine | intracellular | 3.5.1.28 | MetaCyc_GHL9_4295_MONOMER | -
MNXR63890_i | N-acetyl-beta-D-glucosamine + 1,6-anhydro-N-acetyl-beta-muramate <-> N-acetyl-β-D-glucosamine(anhydrous)-N-acetylmuramate + H2O | intracellular | 3.2.1.52 | MetaCyc_GHL9_1190_MONOMER or MetaCyc_GHL9_1405_MONOMER or MetaCyc_GHL9_1633_MONOMER or MetaCyc_GHL9_3435_MONOMER or MetaCyc_GHL9_3704_MONOMER or MetaCyc_GHL9_436_MONOMER or MetaCyc_GHL9_2302_MONOMER or MetaCyc_GHL9_2662_MONOMER or MetaCyc_GHL9_2743_MONOMER or MetaCyc_GHL9_3286_MONOMER | -
MNXR300_i: D-arabinose-5-phosphate aldose-ketose-isomerase | D-arabinose 5-phosphate <-> D-ribulose 5-phosphate(2-) | intracellular | 5.3.1.13 | MetaCyc_GHL9_2084_MONOMER | -
MNXR4586_i | H(+) + D-ribulose 5-phosphate(2-) + ADP <-> ATP + D-ribulose | intracellular | 2.7.1.16, 2.7.1.47 | - | -
MNXR61924_i | D-lyxose <-> D-ribulose | intracellular | 5.3.1.3 | MetaCyc_GHL9_2837_MONOMER | -
MNXR24096_i | H(+) + 3-isopropenyl-6-oxoheptanoate <-> 7-hydroxy-4-isopropenyl-7-methyloxepan-2-one | intracellular | 1.14.13.105 | - | -
MNXR20792_i | (S)-4,5-dihydroxypentane-2,3-dione <-> (2S,4S)-2-methyl-2,4-dihydroxydihydrofuran-3-one | intracellular | - | - | -
MNXR20794_i | H2O + (2S,4S)-2-methyl-2,4-dihydroxydihydrofuran-3-one <-> (2S,4S)-2-methyl-2,3,3,4-tetrahydroxytetrahydrofuran | intracellular | - | - | -
MNXR22398_i | 2,3-diketogulonate <-> 2-carboxy-L-xylonolactone | intracellular | - | - | -
MNXR22399_i | H2O + 2-carboxy-L-xylonolactone <-> H(+) + 2-carboxy-L-threo-pentonate | intracellular | - | - | -
MNXR63184_i | 2-acylglycerol <-> a monoacylglycerol | intracellular | - | - | -
MNXR36807_i | 1-ammonio-1-deoxy-scyllo-inositol + 2-oxoglutaramate <-> L-glutamine zwitterion + 2D-2,3,5/4,6-pentahydroxycyclohexanone | intracellular | 2.6.1.50 | MetaCyc_GHL9_354_MONOMER or MetaCyc_GHL9_2037_MONOMER | -
MNXR62124_i | (S)-4,5-dihydroxypentane-2,3-dione <-> (2R,4S)-2-methyl-2,4-dihydroxydihydrofuran-3-one | intracellular | - | - | -
MNXR62125_i | H2O + (2R,4S)-2-methyl-2,4-dihydroxydihydrofuran-3-one <-> (2R,4S)-2-methyltetrahydrofuran-2,3,3,4-tetrol | intracellular | - | - | -
MNXR63002_i | 2-Hydroxy-2,4-pentadienoate <-> (3Z)-2-oxopent-3-enoate | intracellular | - | - | -
MNXR22400_i | cyclic- 3,4-O-oxalyl-L-threonate <-> cyclic-2,3-O-oxalyl-L-threonate | intracellular | - | - | -
MNXR61891_i | acceptor beta-D-glucuronoside + H2O <-> a primary alcohol + D-glucuronate | intracellular | 3.2.1.31 | MetaCyc_GHL9_1309_MONOMER | -
MNXR56440_i: phosphate-monoester phosphohydrolase | a primary alcohol + phosphate <-> phosphate monoester (0) + H2O | intracellular | 3.1.3.1, 3.1.3.2 | MetaCyc_GHL9_3108_MONOMER or MetaCyc_GHL9_2931_MONOMER or MetaCyc_GHL9_2932_MONOMER | -
MNXR56524_i: alpha-L-fucoside fucohydrolase | H2O + alpha-L-fucoside <-> L-fucose + a primary alcohol | intracellular | 3.2.1.51 | MetaCyc_GHL9_819_MONOMER or MetaCyc_GHL9_2723_MONOMER or MetaCyc_GHL9_2724_MONOMER or MetaCyc_GHL9_2842_MONOMER or MetaCyc_GHL9_2629_MONOMER or MetaCyc_GHL9_2718_MONOMER or MetaCyc_GHL9_2720_MONOMER or MetaCyc_GHL9_2728_MONOMER or MetaCyc_GHL9_2866_MONOMER or MetaCyc_GHL9_2867_MONOMER | -
MNXR59196_i: Glycerophosphodiester glycerophosphohydrolase | H2O + glycerol 1-phosphodiester <-> H(+) + sn-glycerol 3-phosphate(2-) + a primary alcohol | intracellular | 3.1.4.46 | MetaCyc_GHL9_5_MONOMER or MetaCyc_GHL9_491_MONOMER or MetaCyc_GHL9_580_MONOMER or MetaCyc_GHL9_1355_MONOMER or MetaCyc_GHL9_3811_MONOMER or MetaCyc_GHL9_3817_MONOMER | -
MNXR63856_i | sn-glycerol 1-phosphate(2-) + a diacylglycerol prolipoprotein <-> a prolipoprotein + sn-glycerol 3-phosphate(2-) | intracellular | - | MetaCyc_GHL9_828_MONOMER or MetaCyc_GHL9_2964_MONOMER | -
MNXR61965_i | keto-D-fructuronate <-> D-glucuronate | intracellular | 5.3.1.12 | MetaCyc_GHL9_1173_MONOMER | -
MNXR61962_i | D-glucopyranose <-> keto-D-fructose | intracellular | 5.3.1.5 | MetaCyc_GHL9_1029_MONOMER or MetaCyc_GHL9_1030_MONOMER or MetaCyc_GHL9_1031_MONOMER or MetaCyc_GHL9_1055_MONOMER or MetaCyc_GHL9_1147_MONOMER or MetaCyc_GHL9_1363_MONOMER or MetaCyc_GHL9_1596_MONOMER or MetaCyc_GHL9_2738_MONOMER or MetaCyc_GHL9_2802_MONOMER or MetaCyc_GHL9_3152_MONOMER or MetaCyc_GHL9_3175_MONOMER or MetaCyc_GHL9_3695_MONOMER or MetaCyc_GHL9_3700_MONOMER or MetaCyc_GHL9_3701_MONOMER or MetaCyc_GHL9_3809_MONOMER or MetaCyc_GHL9_3934_MONOMER or MetaCyc_GHL9_4165_MONOMER or MetaCyc_GHL9_1623_MONOMER | -
MNXR32942_i | aldehydo-D-xylose <-> D-xylulose | intracellular | 5.3.1.5 | MetaCyc_GHL9_1029_MONOMER or MetaCyc_GHL9_1030_MONOMER or MetaCyc_GHL9_1031_MONOMER or MetaCyc_GHL9_1055_MONOMER or MetaCyc_GHL9_1147_MONOMER or MetaCyc_GHL9_1363_MONOMER or MetaCyc_GHL9_1596_MONOMER or MetaCyc_GHL9_2738_MONOMER or MetaCyc_GHL9_2802_MONOMER or MetaCyc_GHL9_3152_MONOMER or MetaCyc_GHL9_3175_MONOMER or MetaCyc_GHL9_3695_MONOMER or MetaCyc_GHL9_3700_MONOMER or MetaCyc_GHL9_3701_MONOMER or MetaCyc_GHL9_3809_MONOMER or MetaCyc_GHL9_3934_MONOMER or MetaCyc_GHL9_4165_MONOMER or MetaCyc_GHL9_1623_MONOMER | -
MNXR5372_i | H(+) + D-xylulose 5-phosphate(2-) + ADP <-> ATP + D-xylulose | intracellular | 2.7.1.17 | MetaCyc_GHL9_1624_MONOMER | -
MNXR63859_i | double-stranded DNA <-> a 5'-phosphooligonucleotide | intracellular | 3.1.11.5 | MetaCyc_GHL9_1487_MONOMER or MetaCyc_GHL9_4232_MONOMER | -
MNXR61668_i | H2O + polynucleotide <-> a 5'-phosphooligonucleotide + a 5'-phosphomononucleotide | intracellular | 3.1.30.1, 3.1.30.2 | MetaCyc_GHL9_163_MONOMER | -
RXN-14006 | S-methyl-5-thio-D-ribulose 1-phosphate(2-) <-> 1-methylthio-xylulose 5-phosphate: C6H11O7PS | intracellular | - | - | -
MNXR37040_i: beta-Lactamhydrolase | beta-lactam + H2O <-> a substituted β-amino acid | intracellular | 3.5.2.6 | MetaCyc_GHL9_160_MONOMER or MetaCyc_GHL9_483_MONOMER or MetaCyc_GHL9_982_MONOMER or MetaCyc_GHL9_2136_MONOMER or MetaCyc_GHL9_2254_MONOMER or MetaCyc_GHL9_2366_MONOMER or MetaCyc_GHL9_2761_MONOMER or MetaCyc_GHL9_2996_MONOMER or MetaCyc_GHL9_3095_MONOMER or MetaCyc_GHL9_3139_MONOMER | -
MNXR726_i: ATP:1,6-anhydro-N-acetylmuramate 6-phosphotransferase | H2O + 1,6-anhydro-N-acetyl-beta-muramate + ATP <-> H(+) + N-acetyl-beta-muramate 6-phosphate + ADP | intracellular | 2.7.1.170 | MetaCyc_GHL9_4193_MONOMER | -
MNXR24014_i: D-5-monosubstituted-hydantoin racemase | a D-5-monosubstituted hydantoin <-> an L-5-monosubstituted hydantoin | intracellular | 5.1.99.5 | MetaCyc_GHL9_2770_MONOMER or MetaCyc_GHL9_3071_MONOMER | -
MNXR63743_i | L-5-benzyl-hydantoin <-> D-5-benzyl-hydantoin | intracellular | - | MetaCyc_GHL9_2770_MONOMER or MetaCyc_GHL9_3071_MONOMER | -
MNXR24544_i | a (R)-3-hydroxylignoceroyl-[acp] <-> a trans-tetracos-2-enoyl-[acp] + H2O | intracellular | 2.3.1.- | - | -
MNXR24494_i | a (R)-3-hydroxyarachidoyl-[acp] <-> a trans-eicos-2-enoyl-[acp] + H2O | intracellular | 2.3.1.- | - | -
MNXR62026_i | (6S)-5,6,7,8-tetrahydrofolate + N-formylmethionyl-tRNA(fMet) <-> 10-formyltetrahydrofolate(2-) + L-methionyl-tRNA(fMet) | intracellular | 2.1.2.9 | MetaCyc_GHL9_1236_MONOMER | -
MNXR37344_i | H2O + myo-inositol monophosphate <-> myo-inositol + phosphate | intracellular | 3.1.3.25 | MetaCyc_GHL9_2963_MONOMER | -
MNXR58022_i | H2O + 1D-myo-inositol 6-phosphate(2-) <-> myo-inositol + phosphate | intracellular | 3.1.3.25 | - | -
MNXR62244_i | myo-inositol + phosphate <-> 1D-myo-inositol (5)-monophosphate + H2O | intracellular | 3.1.3.25 | - | -
MNXR63326_i | H2O + 1D-myo-inositol (2) monophosphate <-> myo-inositol + phosphate | intracellular | - | - | -
MNXR24190_i | a 3' half-tRNA molecule with a hydroxyl on its 5' end <-> a ligated tRNA | intracellular | 6.5.1.- | MetaCyc_GHL9_636_MONOMER | -
MNXR2850_i | D-galacturonate <-> D-tagaturonate | intracellular | 5.3.1.12 | MetaCyc_GHL9_1173_MONOMER | -
MNXR61684_i | alpha-L-fucopyranose + fragments of immunoglobuline G glycopeptide <-> an immunoglobulin G glycopeptide + H2O | intracellular | 3.2.1.127 | MetaCyc_GHL9_819_MONOMER or MetaCyc_GHL9_2723_MONOMER or MetaCyc_GHL9_2724_MONOMER or MetaCyc_GHL9_2842_MONOMER | -
MNXR20621_i | 2 H2O + 2 a phenoxyl radical of a phenolic donor <-> a phenolic donor + hydrogen peroxide | intracellular | 1.11.1.7 | MetaCyc_GHL9_2956_MONOMER | -
MNXR63914_i | alpha-lactose <-> beta-(1->6)-galactobiose | intracellular | 3.2.1.- | MetaCyc_GHL9_662_MONOMER or MetaCyc_GHL9_1309_MONOMER or MetaCyc_GHL9_2725_MONOMER or MetaCyc_GHL9_2841_MONOMER | -
MNXR62122_i | H(+) + L-xylulose 5-phosphate(2-) + ADP <-> L(or D)-ribulose + ATP | intracellular | 2.7.1.16 | MetaCyc_GHL9_2754_MONOMER | -
MNXR5448_i | H(+) + ADP + L-ribulose 5-phosphate(2-) <-> ATP + L-ribulose | intracellular | 2.7.1.16 | - | -
MNXR5440_i | L-ribulose <-> L-arabinopyranose | intracellular | 5.3.1.4 | MetaCyc_GHL9_2454_MONOMER or MetaCyc_GHL9_2756_MONOMER | -
MNXR24138_i | a DNA containing a apyrimidinic site <-> a damaged DNA pyrimidine | intracellular | 4.2.99.18 | MetaCyc_GHL9_2638_MONOMER | -
MNXR36219_i | 2'-deoxynucleoside 5'-phosphate (0) + ADP <-> ATP + deoxyribonucleoside | intracellular | 2.7.1.145 | MetaCyc_GHL9_2605_MONOMER | -
MNXR61591_i | H(+) + a dolichyl phosphate + GDP-alpha-D-mannose <-> GDP(2-) + a dolichyl β-D-mannosyl phosphate | intracellular | 2.4.1.83 | MetaCyc_GHL9_2933_MONOMER | -
MNXR63988_i | H2O + dGDP + an oxidized NrdH glutaredoxin-like protein <-> GDP(2-) + a reduced NrdH glutaredoxin-like protein | intracellular | 1.17.4.- | - | -
MNXR62119_i | CDP + an oxidized NrdH glutaredoxin-like protein <-> H2O + dCDP + a reduced NrdH glutaredoxin-like protein | intracellular | 1.17.4.- | - | -
MNXR63986_i | UDP + a reduced NrdH glutaredoxin-like protein <-> H2O + dUDP + an oxidized NrdH glutaredoxin-like protein | intracellular | 1.17.4.- | - | -
MNXR63987_i | H2O + dADP + an oxidized NrdH glutaredoxin-like protein <-> ADP + a reduced NrdH glutaredoxin-like protein | intracellular | 1.17.4.- | - | -
MNXR62102_i | ATP + cob(I)yrinate a,c-diamide <-> adenosylcob(III)yrinate a,c-diamide + triphosphate(4-) | intracellular | 2.5.1.17 | MetaCyc_GHL9_2600_MONOMER | -
RXN-14026 | CMP + H2O <-> cytidine + phosphate | intracellular | - | MetaCyc_GHL9_2209_MONOMER or MetaCyc_GHL9_3913_MONOMER | -
MNXR21524_i | stachyose + H2O <-> alpha-D-galactose + raffinose | intracellular | 3.2.1.22 | MetaCyc_GHL9_1859_MONOMER or MetaCyc_GHL9_720_MONOMER or MetaCyc_GHL9_2912_MONOMER or MetaCyc_GHL9_2914_MONOMER | -
MNXR6513_i | H2O + raffinose <-> sucrose + alpha-D-galactose | intracellular | 3.2.1.-, 3.2.1.22 | MetaCyc_GHL9_1859_MONOMER | -
MNXR20123_i | H2O + beta-melibiose <-> beta-D-glucose + alpha-D-galactose | intracellular | 3.2.1.22 | MetaCyc_GHL9_1859_MONOMER or MetaCyc_GHL9_720_MONOMER or MetaCyc_GHL9_2912_MONOMER or MetaCyc_GHL9_2914_MONOMER | -
MNXR61892_i | H2O + alpha-lactose <-> beta-D-glucose + beta-D-galactose | intracellular | 3.2.1.108, 3.2.1.23 | MetaCyc_GHL9_662_MONOMER or MetaCyc_GHL9_1309_MONOMER or MetaCyc_GHL9_2725_MONOMER or MetaCyc_GHL9_2841_MONOMER or MetaCyc_GHL9_2742_MONOMER | -
MNXR59713_i: 3-Ketolactose galactohydrolase | H2O + 3'-ketolactose <-> beta-D-glucose + 3-keto-beta-D-galactose | intracellular | 3.2.1.23 | MetaCyc_GHL9_662_MONOMER or MetaCyc_GHL9_1309_MONOMER or MetaCyc_GHL9_2725_MONOMER or MetaCyc_GHL9_2841_MONOMER or MetaCyc_GHL9_2742_MONOMER | -
MNXR8754_i | beta-D-galactose <-> alpha-D-galactose | intracellular | 5.1.3.3, 5.1.3.- | MetaCyc_GHL9_2574_MONOMER or MetaCyc_GHL9_2158_MONOMER or MetaCyc_GHL9_2752_MONOMER | -
MNXR20373_i | H(+) + alpha-D-galactose 1-phosphate(2-) + ADP <-> ATP + alpha-D-galactose | intracellular | 2.7.1.6 | MetaCyc_GHL9_2157_MONOMER | -
MNXR22116_i | H2O + XXLG xyloglucan oligosaccharide <-> beta-D-galactose + XXXG xyloglucan oligosaccharide | intracellular | 3.2.1.23 | MetaCyc_GHL9_662_MONOMER or MetaCyc_GHL9_1309_MONOMER or MetaCyc_GHL9_2725_MONOMER or MetaCyc_GHL9_2841_MONOMER or MetaCyc_GHL9_2742_MONOMER | -
MNXR61701_i | H2O + a beta-D-galactoside <-> beta-D-galactose + a non galactosylated galactose acceptor | intracellular | 3.2.1.23 | MetaCyc_GHL9_662_MONOMER or MetaCyc_GHL9_1309_MONOMER or MetaCyc_GHL9_2725_MONOMER or MetaCyc_GHL9_2841_MONOMER or MetaCyc_GHL9_2742_MONOMER | -
MNXR22118_i | 2 H2O + XLLG xyloglucan oligosaccharide <-> 2 beta-D-galactose + XXXG xyloglucan oligosaccharide | intracellular | 3.2.1.23 | MetaCyc_GHL9_662_MONOMER or MetaCyc_GHL9_1309_MONOMER or MetaCyc_GHL9_2725_MONOMER or MetaCyc_GHL9_2841_MONOMER or MetaCyc_GHL9_2742_MONOMER | -
MNXR22117_i | H2O + XLXG xyloglucan oligosaccharide <-> beta-D-galactose + XXXG xyloglucan oligosaccharide | intracellular | 3.2.1.23 | MetaCyc_GHL9_662_MONOMER or MetaCyc_GHL9_1309_MONOMER or MetaCyc_GHL9_2725_MONOMER or MetaCyc_GHL9_2841_MONOMER or MetaCyc_GHL9_2742_MONOMER | -
MNXR19579_i | H(+) + a protein N-phospho-L-histidine + ADP <-> ATP + a [protein]-L-histidine | intracellular | 2.7.13.3 | MetaCyc_GHL9_590_MONOMER or MetaCyc_GHL9_592_MONOMER or MetaCyc_GHL9_2903_MONOMER | -
MNXR21330_i | H2O + 4-coumaroyl-CoA <-> 3-(4-hydroxyphenyl)-3-hydroxy-propionyl-CoA | intracellular | 4.2.1.17 | MetaCyc_GHL9_226_MONOMER or MetaCyc_GHL9_2570_MONOMER | -
MNXR61834_i | heparin <-> an oligosaccharides with 4-deoxy-α-D-gluc-4-enuronosyl end | intracellular | 4.2.2.7 | MetaCyc_GHL9_476_MONOMER or MetaCyc_GHL9_2860_MONOMER | -
MNXR63873_i | single-stranded DNA <-> a short RNA Segment | intracellular | 2.7.7.- | MetaCyc_GHL9_277_MONOMER | -
MNXR62029_i | H2O + methylacrylyl-CoA <-> 3-hydroxy-2-methylpropanoyl-CoA(4-) | intracellular | 4.2.1.17 | MetaCyc_GHL9_226_MONOMER or MetaCyc_GHL9_2570_MONOMER | -
MNXR20567_i | H(+) + N-acetyl-D-glucosamine 6-phosphate + ADP <-> N-acetyl-beta-D-glucosamine + ATP | intracellular | 2.7.1.59 | MetaCyc_GHL9_3327_MONOMER or MetaCyc_GHL9_3432_MONOMER or MetaCyc_GHL9_3787_MONOMER | -
MNXR48354_i | a tRNA pseudouridine38-40 <-> a tRNA uridine38-40 | intracellular | 5.4.99.12 | MetaCyc_GHL9_1234_MONOMER or MetaCyc_GHL9_3705_MONOMER or MetaCyc_GHL9_673_MONOMER | -
MNXR49853_i | H2O + peptidoglycan D-alanyl-DAP crosslink <-> peptidoglycan tetrapeptide, glycan chain 1 + peptidoglycan tetrapeptide, glycan chain 2 | intracellular | 3.4.-.- | MetaCyc_GHL9_3703_MONOMER | -
MNXR62226_i | glycolaldehyde + 2-amino-6-(hydroxymethyl)-7,8-dihydropteridin-4-ol <-> 7,8-dihydromonapterin | intracellular | 4.1.2.25 | MetaCyc_GHL9_2351_MONOMER | -
MNXR62606_i | H2O + Asn-tRNA(Asn) <-> 2 H(+) + L-asparagine zwitterion + tRNA(Asn) | intracellular | 3.1.1.29 | MetaCyc_GHL9_589_MONOMER | -
MNXR61873_i | H2O + N-substituted aminoacyl-tRNA <-> an N-substituted amino acid + polynucleotide | intracellular | 3.1.1.29 | MetaCyc_GHL9_589_MONOMER | -
MNXR59540_i: L-Leucyl-tRNA:protein leucyltransferase | Leu-tRNA(Leu) + protein polypeptide chain <-> L-leucyl-protein + polynucleotide | intracellular | 2.3.2.6 | MetaCyc_GHL9_4214_MONOMER | -
MNXR22021_i | H2O + salicyl-6-hydroxy-2-cyclohexene-on-oyl <-> H(+) + salicyl alcohol + 6-hydroxy-2-cyclohexen-one-carboxylate | intracellular | 3.1.1.1 | MetaCyc_GHL9_89_MONOMER or MetaCyc_GHL9_1704_MONOMER or MetaCyc_GHL9_3689_MONOMER | -
MNXR22022_i | H2O + benzyl-6-hydroxy-2-cyclohexene-on-oyl <-> H(+) + benzyl alcohol + 6-hydroxy-2-cyclohexen-one-carboxylate | intracellular | 3.1.1.1 | MetaCyc_GHL9_89_MONOMER or MetaCyc_GHL9_1704_MONOMER or MetaCyc_GHL9_3689_MONOMER | -
MNXR61732_i | H2O + a glycopeptide-D-mannosyl-N4-(N-acetyl-D-glucosaminyl)2-asparagine <-> a glycopeptide-D-mannosyl-N4-N-acetyl-D-glucosamine + N-acetyl-D-glucosamine-asparagine | intracellular | 3.2.1.96 | MetaCyc_GHL9_71_MONOMER or MetaCyc_GHL9_72_MONOMER | -
MNXR20475_i | H(+) + a kanamycin-3-phosphate + ADP <-> kanamycins + ATP | intracellular | 2.7.1.95 | MetaCyc_GHL9_2292_MONOMER | -
MNXR20028_i | a 3'-terminal unsaturated sugar + a 5'-phosphopolynucleotide <-> a DNA containing abasic site | intracellular | 4.2.99.18 | MetaCyc_GHL9_2638_MONOMER or MetaCyc_GHL9_3594_MONOMER | -
MNXR21182_i | 4 H2O + 2 a peptidoglycan dimer (mycobacteria) <-> H(+) + a peptidoglycan with D,D cross-links (mycobacteria) + 4 D-alanine zwitterion + ω, mono-trans,octa-cis-decaprenyl diphosphate | intracellular | - | - | -
MNXR21372_i | H(+) + ω, mono-trans,octa-cis-decaprenyl diphosphate + a peptidoglycan dimer (mycobacteria) <-> 2 N-acetylglucosamine--N-acetylmuramyl-(pentapeptide) pyrophosphoryl-decaprenol | intracellular | 2.4.1.- | MetaCyc_GHL9_3367_MONOMER | -
MNXR21181_i | 4 H2O + 2 a peptidoglycan dimer (mycobacteria) <-> H(+) + a peptidoglycan with L,D cross-links (mycobacteria) + 4 D-alanine zwitterion + ω, mono-trans,octa-cis-decaprenyl diphosphate | intracellular | - | - | -
MNXR60968_i: UDP-N-acetylmuramoyl-L-alanyl-D-glutamyl-6-carboxy-L-lysyl-D-alanyl-D-alanine carboxypeptidase | D-alanine zwitterion + UDP-N-acetylmuramoyl-L-alanyl-D-glutamyl-meso-2,6-diaminoheptanedioate-D-alanine(4-) <-> UDP-N-acetylmuramoyl-L-alanyl-D-glutamyl-6-carboxy-L-lysyl-D-alanyl-D-alanine + H2O | intracellular | 3.4.17.8 | MetaCyc_GHL9_3703_MONOMER | -
MNXR35070_i | D-alanine zwitterion + UDP-N-acetylmuramoyl-L-alanyl-γ-D-glutamyl-L-lysyl-D-alanine <-> UDP-N-acetylmuramoyl-L-alanyl-gamma-D-glutamyl-L-lysyl-D-alanyl-D-alanine(3-) + H2O | intracellular | 3.4.17.14 | MetaCyc_GHL9_3703_MONOMER | -
MNXR26369_i | H(+) + UDP-N-acetylmuramoyl-L-alanyl-gamma-D-glutamyl-L-lysyl-D-alanyl-D-alanine(3-) + ADP + phosphate <-> ATP + D-alanyl-D-alanine + UDP-N-acetylmuramoyl-L-alanyl-D-gamma-glutamyl-L-lysine(3-) | intracellular | 6.3.2.10 | MetaCyc_GHL9_3061_MONOMER | -
MNXR62278_i | H(+) + a peptidoglycan with D,D cross-link (S. aureus) + 4 D-alanine zwitterion + Undecaprenyl diphosphate <-> 2 a peptidoglycan dimer (S. aureus) + 3 H2O | intracellular | 3.4.16.4 | MetaCyc_GHL9_3703_MONOMER or MetaCyc_GHL9_2439_MONOMER | -
MNXR62347_i | H(+) + a peptidoglycan dimer (S. aureus) + Undecaprenyl diphosphate <-> 2 undecaprenyldiphospho-N-acetyl-(N-acetylglucosaminyl)muramoyl-L-alanyl-D-isoglutaminyl-(glycyl)5-L-lysyl-D-alanyl-D-alanine | intracellular | 2.4.1.129 | MetaCyc_GHL9_3367_MONOMER | -
MNXR19851_i | D-alanine zwitterion + a N-acetylglucosamine--N-acetylmuramyl-(tetrapeptide) pyrophosphoryl-undecaprenol <-> a lipid II + H2O | intracellular | 3.4.16.4 | MetaCyc_GHL9_3703_MONOMER or MetaCyc_GHL9_2439_MONOMER | -
MNXR62358_i | H(+) + a peptidoglycan with D,D cross-link (E. faecium) + 4 D-alanine zwitterion + Undecaprenyl diphosphate <-> 2 a peptidoglycan dimer (E. faeciums) + 3 H2O | intracellular | 3.4.16.4 | MetaCyc_GHL9_3703_MONOMER or MetaCyc_GHL9_2439_MONOMER | -
MNXR62357_i | H(+) + a peptidoglycan dimer (E. faeciums) + Undecaprenyl diphosphate <-> 2 N-acetylmuramoyl-L-alanyl-D-isoglutaminyl-N-(β-D-asparaginyl)-L-lysyl-D-alanyl-D-alanine-diphosphoundecaprenyl-N-acetylglucosamine | intracellular | 2.4.1.129 | MetaCyc_GHL9_3367_MONOMER | -
MNXR62348_i | a peptidoglycan dimer (meso-diaminopimelate containing) + 2 H2O <-> a peptidoglycan with D,D cross-links (meso-diaminopimelate containing) + 2 D-alanine zwitterion + Undecaprenyl diphosphate | intracellular | 3.4.16.4 | MetaCyc_GHL9_3703_MONOMER or MetaCyc_GHL9_2439_MONOMER | -
MNXR62355_i | H(+) + a peptidoglycan dimer (tetrapeptide) + Undecaprenyl diphosphate <-> 2 N-acetylmuramoyl-L-alanyl-D-isoglutaminyl-N-(β-D-asparaginyl)-L-lysyl-D-alanine-diphosphoundecaprenyl-N-acetylglucosamine | intracellular | 2.4.1.129 | MetaCyc_GHL9_3367_MONOMER | -
MNXR63920_i | H(+) + a peptidoglycan dimer (meso-diaminopimelate containing) + Undecaprenyl diphosphate <-> 2 N-acetylmuramoyl-L-alanyl-D-glutamyl-meso-2,6-diaminopimelyl-D-alanyl-D-alanine-diphosphoundecaprenyl-N-acetylglucosamine | intracellular | 2.4.1.129 | MetaCyc_GHL9_747_MONOMER or MetaCyc_GHL9_3367_MONOMER | -
MNXR61525_i | undecaprenyldiphosphonato-N-acetyl-(N-acetylglucosaminyl)muramoyl-L-alanyl-gamma-D-glutamyl-L-lysyl-D-alanyl-D-alanine + peptidoglycan <-> peptidoglycan + Undecaprenyl diphosphate | intracellular | 2.4.1.129 | MetaCyc_GHL9_3367_MONOMER | -
MNXR20312_i | a protein with oxidized disulfide bonds <-> a protein with reduced sulfide groups | intracellular | - | MetaCyc_GHL9_533_MONOMER or MetaCyc_GHL9_2159_MONOMER | -
MNXR19655_i | DNA combined with exogenous DNA to form a recombinational junction <-> resolution of recombinational junction formation of two intact strands | intracellular | 3.1.22.4 | MetaCyc_GHL9_74_MONOMER or MetaCyc_GHL9_402_MONOMER | -
MNXR24256_i | beta-L-rhamnopyranose <-> alpha-L-rhamnopyranose | intracellular | 5.1.3.-, 5.1.3.n3 | MetaCyc_GHL9_976_MONOMER or MetaCyc_GHL9_3530_MONOMER | -
MNXR63871_i | ADP + single-stranded DNA + phosphate <-> a supercoiled duplex DNA + ATP | intracellular | - | MetaCyc_GHL9_159_MONOMER or MetaCyc_GHL9_1454_MONOMER or MetaCyc_GHL9_2081_MONOMER or MetaCyc_GHL9_2085_MONOMER | -
MNXR19964_i | N(6)-acetyl-L-lysine zwitterion + a deacetylated histone <-> an acetylated histone | intracellular | 3.5.1.98 | MetaCyc_GHL9_2064_MONOMER | -
MNXR24216_i | 3-methyladenine + a DNA containing a purinic site <-> a DNA with alkylated adenine + H2O | intracellular | 3.2.2.20 | MetaCyc_GHL9_4269_MONOMER | -
MNXR9565_i | H(+) + H2O + guanidine + (S)-1-pyrroline-5-carboxylate <-> H(+) + N(omega)-hydroxyarginine | intracellular | 1.14.11.34 | - | -
MNXR21669_i | H2O + 5-chloro-4-hydroxy-2-oxopentanoate <-> 5-chloro-5-deoxy-D-ribonate | intracellular | 4.2.1.- | MetaCyc_GHL9_3455_MONOMER | -
MNXR61710_i | H2O + N-acetyl-α-D-glucosaminyl-[glycoprotein] <-> N-acetyl-alpha-D-galactosamine + MNXM39799_i | intracellular | 3.2.1.49 | MetaCyc_GHL9_1303_MONOMER | -
BIOMASS_REACTION | glycine + L-tyrosine zwitterion + L-aspartate(1-) + L-lysinium(1+) + L-threonine zwitterion + L-isoleucine zwitterion + L-leucine zwitterion + L-valine zwitterion + L-argininium(1+) + L-asparagine zwitterion + glutamate(1-) + L-glutamine zwitterion + L-proline + L-histidine zwitterion + L-alanine zwitterion + L-serine + L-cysteine zwitterion + L-methionine zwitterion + L-phenylalanine + L-tryptophan zwitterion + AMP + GMP(3-) + CMP + UMP(2-) + dAMP + dGMP(2-) + dCMP(2-) + dTMP + glycogen + ATP -> ADP + phosphate + biomass | biomass | - | - | -
MNXR21970_i | H2O + 2-acetamido-2-deoxy-3-O-(4-deoxy-alpha-L-threo-hex-4-enopyranosyluronate)-6-O-sulfonato-D-galactopyranose(2-) <-> N-acetyl-beta-D-galactosamine 6-sulfate + 5-dehydro-4-deoxy-D-glucuronate | intracellular | 3.2.1.180 | MetaCyc_GHL9_3915_MONOMER | -
MNXR36972_i | 2-acetamido-2-deoxy-3-O-(4-deoxy-alpha-L-threo-hex-4-enopyranosyluronate)-4-O-sulfonato-D-galactopyranose(2-) <-> dermatan sulfate | intracellular | 4.2.2.19, 4.2.2.20 | MetaCyc_GHL9_790_MONOMER or MetaCyc_GHL9_795_MONOMER | -
MNXR37431_i | 2-acetamido-2-deoxy-3-O-(4-deoxy-alpha-L-threo-hex-4-enopyranosyluronate)-4-O-sulfonato-D-galactopyranose(2-) + dermatan sulfate <-> dermatan sulfate | intracellular | 4.2.2.21 | MetaCyc_GHL9_790_MONOMER | -
MNXR62405_i | chondroitin 6'-sulfate <-> 2-acetamido-2-deoxy-3-O-(4-deoxy-alpha-L-threo-hex-4-enopyranosyluronate)-6-O-sulfonato-D-galactopyranose(2-) | intracellular | 4.2.2.20, 4.2.2.5 | MetaCyc_GHL9_790_MONOMER or MetaCyc_GHL9_3914_MONOMER or MetaCyc_GHL9_792_MONOMER | -
MNXR62413_i | chondroitin 6'-sulfate <-> 2-acetamido-2-deoxy-3-O-(4-deoxy-alpha-L-threo-hex-4-enopyranosyluronate)-6-O-sulfonato-D-galactopyranose(2-) + chondroitin 6'-sulfate | intracellular | 4.2.2.21 | MetaCyc_GHL9_790_MONOMER | -
MNXR36974_i | chondroitin 4'-sulfate <-> 2-acetamido-2-deoxy-3-O-(4-deoxy-alpha-L-threo-hex-4-enopyranosyluronate)-4-O-sulfonato-D-galactopyranose(2-) + chondroitin 4'-sulfate | intracellular | 4.2.2.21 | MetaCyc_GHL9_790_MONOMER | -
MNXR36973_i | chondroitin 4'-sulfate <-> 2-acetamido-2-deoxy-3-O-(4-deoxy-alpha-L-threo-hex-4-enopyranosyluronate)-4-O-sulfonato-D-galactopyranose(2-) | intracellular | 4.2.2.20, 4.2.2.5 | MetaCyc_GHL9_790_MONOMER or MetaCyc_GHL9_3914_MONOMER or MetaCyc_GHL9_792_MONOMER | -
MNXR63593_i | hydrogen peroxide + 2 Betanidin <-> betanidin quinone + 2 H2O + Betanidin | intracellular | 1.11.1.7 | MetaCyc_GHL9_2956_MONOMER | -
MNXR22498_i | H2O + a homogalacturonan <-> a homogalacturonan | intracellular | 3.2.1.15 | MetaCyc_GHL9_2843_MONOMER | -
MNXR59120_i: Phosphoprotein phosphohydrolase | H2O + a phosphoprotein <-> protein polypeptide chain + phosphate | intracellular | 3.1.3.16 | MetaCyc_GHL9_2345_MONOMER | -
MNXR59119_i: ATP:protein phosphotransferase | ATP + protein polypeptide chain <-> a phosphoprotein + ADP | intracellular | 2.7.1.13, 2.7.11.1, 2.7.11.10, 2.7.11.11, 2.7.11.12, 2.7.11.13, 2.7.11.17, 2.7.11.21, 2.7.11.22, 2.7.11.24, 2.7.11.25, 2.7.11.30, 2.7.11.8, 2.7.11.9, 2.7.12.1, 2.7.12.2 | MetaCyc_GHL9_380_MONOMER or MetaCyc_GHL9_435_MONOMER | -
MNXR20651_i | ATP + long chain polyphosphate <-> long chain polyphosphate + ADP | intracellular | 2.7.4.1 | MetaCyc_GHL9_1655_MONOMER or MetaCyc_GHL9_2504_MONOMER | -